ecModel_batch (SysBioChalmers/EnzymeConstrained_humanModels): Exchange/demand reactions (part 3 of 5)
Organism: Homo sapiens
1406 reactions and 9 genes.

reaction | equation | compartment | EC | gene rule | PMID
HMR_9118 | chondroitin sulfate B - dermatan sulfate (IdoA2S-GalNAc4S) proteoglycan [extracellular] -> chondroitin sulfate B - dermatan sulfate (IdoA2S-GalNAc4S) proteoglycan [boundary] | several | - | - | -
(reversible) | chondroitin sulfate B - dermatan sulfate (IdoA2S-GalNAc4S) proteoglycan [boundary] -> chondroitin sulfate B - dermatan sulfate (IdoA2S-GalNAc4S) proteoglycan [extracellular] | several | - | - | -
HMR_9119 | chondroitin sulfate C (GalNAc6S-GlcA) proteoglycan [extracellular] -> chondroitin sulfate C (GalNAc6S-GlcA) proteoglycan [boundary] | several | - | - | -
(reversible) | chondroitin sulfate C (GalNAc6S-GlcA) proteoglycan [boundary] -> chondroitin sulfate C (GalNAc6S-GlcA) proteoglycan [extracellular] | several | - | - | -
HMR_9120 | chondroitin sulfate D (GlcNAc6S-GlcA2S) proteoglycan [extracellular] -> chondroitin sulfate D (GlcNAc6S-GlcA2S) proteoglycan [boundary] | several | - | - | -
(reversible) | chondroitin sulfate D (GlcNAc6S-GlcA2S) proteoglycan [boundary] -> chondroitin sulfate D (GlcNAc6S-GlcA2S) proteoglycan [extracellular] | several | - | - | -
HMR_9121 | chondroitin sulfate E (GalNAc4,6diS-GlcA) proteoglycan [extracellular] -> chondroitin sulfate E (GalNAc4,6diS-GlcA) proteoglycan [boundary] | several | - | - | -
(reversible) | chondroitin sulfate E (GalNAc4,6diS-GlcA) proteoglycan [boundary] -> chondroitin sulfate E (GalNAc4,6diS-GlcA) proteoglycan [extracellular] | several | - | - | -
HMR_9122 | hyaluronate [extracellular] -> hyaluronate [boundary] | several | - | - | -
(reversible) | hyaluronate [boundary] -> hyaluronate [extracellular] | several | - | - | -
HMR_9123 | hyaluronan biosynthesis, precursor 1 [extracellular] -> hyaluronan biosynthesis, precursor 1 [boundary] | several | - | - | -
(reversible) | hyaluronan biosynthesis, precursor 1 [boundary] -> hyaluronan biosynthesis, precursor 1 [extracellular] | several | - | - | -
HMR_9124 | de-Fuc form of PA6 [extracellular] -> de-Fuc form of PA6 [boundary] | several | - | - | -
(reversible) | de-Fuc form of PA6 [boundary] -> de-Fuc form of PA6 [extracellular] | several | - | - | -
HMR_9125 | PA6 [extracellular] -> PA6 [boundary] | several | - | - | -
(reversible) | PA6 [boundary] -> PA6 [extracellular] | several | - | - | -
HMR_9126 | n2m2nmasn [extracellular] -> n2m2nmasn [boundary] | several | - | - | -
(reversible) | n2m2nmasn [boundary] -> n2m2nmasn [extracellular] | several | - | - | -
HMR_9129 | estradiol-17beta 3-glucuronide [extracellular] -> estradiol-17beta 3-glucuronide [boundary] | several | - | - | -
(reversible) | estradiol-17beta 3-glucuronide [boundary] -> estradiol-17beta 3-glucuronide [extracellular] | several | - | - | -
HMR_9132 | acetoacetate [extracellular] -> acetoacetate [boundary] | several | - | - | -
(reversible) | acetoacetate [boundary] -> acetoacetate [extracellular] | several | - | - | -
HMR_9133 | pyruvate [extracellular] -> pyruvate [boundary] | several | - | - | -
(reversible) | pyruvate [boundary] -> pyruvate [extracellular] | several | - | - | -
HMR_9134 | (R)-3-hydroxybutanoate [extracellular] -> (R)-3-hydroxybutanoate [boundary] | several | - | - | -
(reversible) | (R)-3-hydroxybutanoate [boundary] -> (R)-3-hydroxybutanoate [extracellular] | several | - | - | -
HMR_9135 | L-lactate [extracellular] -> L-lactate [boundary] | several | - | - | -
(reversible) | L-lactate [boundary] -> L-lactate [extracellular] | several | - | - | -
HMR_9136 | D-lactate [extracellular] -> D-lactate [boundary] | several | - | - | -
(reversible) | D-lactate [boundary] -> D-lactate [extracellular] | several | - | - | -
HMR_9137 | mannose [extracellular] -> mannose [boundary] | several | - | - | -
(reversible) | mannose [boundary] -> mannose [extracellular] | several | - | - | -
HMR_9139 | fructose [extracellular] -> fructose [boundary] | several | - | - | -
(reversible) | fructose [boundary] -> fructose [extracellular] | several | - | - | -
HMR_9140 | galactose [extracellular] -> galactose [boundary] | several | - | - | -
(reversible) | galactose [boundary] -> galactose [extracellular] | several | - | - | -
HMR_9142 | nicotinate [extracellular] -> nicotinate [boundary] | several | - | - | -
(reversible) | nicotinate [boundary] -> nicotinate [extracellular] | several | - | - | -
HMR_9143 | riboflavin [extracellular] -> riboflavin [boundary] | several | - | - | -
(reversible) | riboflavin [boundary] -> riboflavin [extracellular] | several | - | - | -
HMR_9150 | chloride [extracellular] -> chloride [boundary] | several | - | - | -
(reversible) | chloride [boundary] -> chloride [extracellular] | several | - | - | -
HMR_9154 | gamma-tocotrienol [extracellular] -> gamma-tocotrienol [boundary] | several | - | - | -
(reversible) | gamma-tocotrienol [boundary] -> gamma-tocotrienol [extracellular] | several | - | - | -
HMR_9156 | dITP [extracellular] -> dITP [boundary] | several | - | - | -
(reversible) | dITP [boundary] -> dITP [extracellular] | several | - | - | -
HMR_9159 | thiamin [extracellular] -> thiamin [boundary] | several | - | - | -
(reversible) | thiamin [boundary] -> thiamin [extracellular] | several | - | - | -
HMR_9160 | hydrogen-cyanide [extracellular] -> hydrogen-cyanide [boundary] | several | - | - | -
(reversible) | hydrogen-cyanide [boundary] -> hydrogen-cyanide [extracellular] | several | - | - | -
HMR_9161 | homoserine [extracellular] -> homoserine [boundary] | several | - | - | -
(reversible) | homoserine [boundary] -> homoserine [extracellular] | several | - | - | -
HMR_9165 | oxalate [extracellular] -> oxalate [boundary] | several | - | - | -
(reversible) | oxalate [boundary] -> oxalate [extracellular] | several | - | - | -
HMR_9166 | chitin-component [extracellular] -> chitin-component [boundary] | several | - | - | -
(reversible) | chitin-component [boundary] -> chitin-component [extracellular] | several | - | - | -
HMR_9167 | lipoic acid [extracellular] -> lipoic acid [boundary] | several | - | - | -
(reversible) | lipoic acid [boundary] -> lipoic acid [extracellular] | several | - | - | -
HMR_9168 | glucosamine [extracellular] -> glucosamine [boundary] | several | - | - | -
(reversible) | glucosamine [boundary] -> glucosamine [extracellular] | several | - | - | -
HMR_9169 | selenate [extracellular] -> selenate [boundary] | several | - | - | -
(reversible) | selenate [boundary] -> selenate [extracellular] | several | - | - | -
HMR_9171 | 2-acetyl-1-alkyl-sn-glycero-3-phosphocholine [extracellular] -> 2-acetyl-1-alkyl-sn-glycero-3-phosphocholine [boundary] | several | - | - | -
(reversible) | 2-acetyl-1-alkyl-sn-glycero-3-phosphocholine [boundary] -> 2-acetyl-1-alkyl-sn-glycero-3-phosphocholine [extracellular] | several | - | - | -
HMR_9203 | D-xylose [extracellular] -> D-xylose [boundary] | several | - | - | -
(reversible) | D-xylose [boundary] -> D-xylose [extracellular] | several | - | - | -
HMR_9205 | 10-formyl-THF [extracellular] -> 10-formyl-THF [boundary] | several | - | - | -
(reversible) | 10-formyl-THF [boundary] -> 10-formyl-THF [extracellular] | several | - | - | -
HMR_9206 | 10-formyl-THF-glu(5) [extracellular] -> 10-formyl-THF-glu(5) [boundary] | several | - | - | -
(reversible) | 10-formyl-THF-glu(5) [boundary] -> 10-formyl-THF-glu(5) [extracellular] | several | - | - | -
HMR_9207 | 10-formyl-THF-glu(6) [extracellular] -> 10-formyl-THF-glu(6) [boundary] | several | - | - | -
(reversible) | 10-formyl-THF-glu(6) [boundary] -> 10-formyl-THF-glu(6) [extracellular] | several | - | - | -
HMR_9208 | 10-formyl-THF-glu(7) [extracellular] -> 10-formyl-THF-glu(7) [boundary] | several | - | - | -
(reversible) | 10-formyl-THF-glu(7) [boundary] -> 10-formyl-THF-glu(7) [extracellular] | several | - | - | -
HMR_9216 | 2-hydroxybutyrate [extracellular] -> 2-hydroxybutyrate [boundary] | several | - | - | -
(reversible) | 2-hydroxybutyrate [boundary] -> 2-hydroxybutyrate [extracellular] | several | - | - | -
HMR_9219 | L-dopa [extracellular] -> L-dopa [boundary] | several | - | - | -
(reversible) | L-dopa [boundary] -> L-dopa [extracellular] | several | - | - | -
HMR_9220 | cGMP [extracellular] -> cGMP [boundary] | several | - | - | -
(reversible) | cGMP [boundary] -> cGMP [extracellular] | several | - | - | -
HMR_9230 | 5alpha-dihydrotestosterone-glucuronide [extracellular] -> 5alpha-dihydrotestosterone-glucuronide [boundary] | several | - | - | -
(reversible) | 5alpha-dihydrotestosterone-glucuronide [boundary] -> 5alpha-dihydrotestosterone-glucuronide [extracellular] | several | - | - | -
HMR_9232 | pentaglutamyl-folate(DHF) [extracellular] -> pentaglutamyl-folate(DHF) [boundary] | several | - | - | -
(reversible) | pentaglutamyl-folate(DHF) [boundary] -> pentaglutamyl-folate(DHF) [extracellular] | several | - | - | -
HMR_9234 | 5-methyl-THF [extracellular] -> 5-methyl-THF [boundary] | several | - | - | -
(reversible) | 5-methyl-THF [boundary] -> 5-methyl-THF [extracellular] | several | - | - | -
HMR_9235 | pentaglutamyl-folate(THF) [extracellular] -> pentaglutamyl-folate(THF) [boundary] | several | - | - | -
(reversible) | pentaglutamyl-folate(THF) [boundary] -> pentaglutamyl-folate(THF) [extracellular] | several | - | - | -
HMR_9236 | hexaglutamyl-folate(DHF) [extracellular] -> hexaglutamyl-folate(DHF) [boundary] | several | - | - | -
(reversible) | hexaglutamyl-folate(DHF) [boundary] -> hexaglutamyl-folate(DHF) [extracellular] | several | - | - | -
HMR_9238 | hexaglutamyl-folate(THF) [extracellular] -> hexaglutamyl-folate(THF) [boundary] | several | - | - | -
(reversible) | hexaglutamyl-folate(THF) [boundary] -> hexaglutamyl-folate(THF) [extracellular] | several | - | - | -
HMR_9239 | heptaglutamyl-folate(DHF) [extracellular] -> heptaglutamyl-folate(DHF) [boundary] | several | - | - | -
(reversible) | heptaglutamyl-folate(DHF) [boundary] -> heptaglutamyl-folate(DHF) [extracellular] | several | - | - | -
HMR_9240 | heptaglutamyl-folate(THF) [extracellular] -> heptaglutamyl-folate(THF) [boundary] | several | - | - | -
(reversible) | heptaglutamyl-folate(THF) [boundary] -> heptaglutamyl-folate(THF) [extracellular] | several | - | - | -
HMR_9243 | acetone [extracellular] -> acetone [boundary] | several | - | - | -
(reversible) | acetone [boundary] -> acetone [extracellular] | several | - | - | -
HMR_9253 | adenine [extracellular] -> adenine [boundary] | several | - | - | -
(reversible) | adenine [boundary] -> adenine [extracellular] | several | - | - | -
HMR_9254 | adenosine [extracellular] -> adenosine [boundary] | several | - | - | -
(reversible) | adenosine [boundary] -> adenosine [extracellular] | several | - | - | -
HMR_9257 | etiocholan-3alpha-ol-17-one 3-glucuronide [extracellular] -> etiocholan-3alpha-ol-17-one 3-glucuronide [boundary] | several | - | - | -
(reversible) | etiocholan-3alpha-ol-17-one 3-glucuronide [boundary] -> etiocholan-3alpha-ol-17-one 3-glucuronide [extracellular] | several | - | - | -
HMR_9258 | 1-alkyl-2-lysoglycerol-3-phosphocholine [extracellular] -> 1-alkyl-2-lysoglycerol-3-phosphocholine [boundary] | several | - | - | -
(reversible) | 1-alkyl-2-lysoglycerol-3-phosphocholine [boundary] -> 1-alkyl-2-lysoglycerol-3-phosphocholine [extracellular] | several | - | - | -
HMR_9260 | beta-alanine [extracellular] -> beta-alanine [boundary] | several | - | - | -
(reversible) | beta-alanine [boundary] -> beta-alanine [extracellular] | several | - | - | -
HMR_9264 | androsterone-glucuronide [extracellular] -> androsterone-glucuronide [boundary] | several | - | - | -
(reversible) | androsterone-glucuronide [boundary] -> androsterone-glucuronide [extracellular] | several | - | - | -
HMR_9268 | 20alpha-hydroxy-4-pregnen-3-one [extracellular] -> 20alpha-hydroxy-4-pregnen-3-one [boundary] | several | - | - | -
(reversible) | 20alpha-hydroxy-4-pregnen-3-one [boundary] -> 20alpha-hydroxy-4-pregnen-3-one [extracellular] | several | - | - | -
HMR_9269 | aquacob(III)alamin [extracellular] -> aquacob(III)alamin [boundary] | several | - | - | -
(reversible) | aquacob(III)alamin [boundary] -> aquacob(III)alamin [extracellular] | several | - | - | -
HMR_9270 | L-arabinose [extracellular] -> L-arabinose [boundary] | several | - | - | -
(reversible) | L-arabinose [boundary] -> L-arabinose [extracellular] | several | - | - | -
HMR_9271 | bilirubin-bisglucuronoside [extracellular] -> bilirubin-bisglucuronoside [boundary] | several | - | - | -
(reversible) | bilirubin-bisglucuronoside [boundary] -> bilirubin-bisglucuronoside [extracellular] | several | - | - | -
HMR_9272 | bilirubin-monoglucuronoside [extracellular] -> bilirubin-monoglucuronoside [boundary] | several | - | - | -
(reversible) | bilirubin-monoglucuronoside [boundary] -> bilirubin-monoglucuronoside [extracellular] | several | - | - | -
HMR_9275 | cAMP [extracellular] -> cAMP [boundary] | several | - | - | -
(reversible) | cAMP [boundary] -> cAMP [extracellular] | several | - | - | -
HMR_9279 | cys-gly [extracellular] -> cys-gly [boundary] | several | - | - | -
(reversible) | cys-gly [boundary] -> cys-gly [extracellular] | several | - | - | -
HMR_9285 | cholesterol [extracellular] -> cholesterol [boundary] | several | - | - | -
(reversible) | cholesterol [boundary] -> cholesterol [extracellular] | several | - | - | -
HMR_9286 | citrate [extracellular] -> citrate [boundary] | several | - | - | -
(reversible) | citrate [boundary] -> citrate [extracellular] | several | - | - | -
HMR_9290 | creatine [extracellular] -> creatine [boundary] | several | - | - | -
(reversible) | creatine [boundary] -> creatine [extracellular] | several | - | - | -
HMR_9291 | cytosine [extracellular] -> cytosine [boundary] | several | - | - | -
(reversible) | cytosine [boundary] -> cytosine [extracellular] | several | - | - | -
HMR_9292 | L-carnitine [extracellular] -> L-carnitine [boundary] | several | - | - | -
(reversible) | L-carnitine [boundary] -> L-carnitine [extracellular] | several | - | - | -
HMR_9295 | cytidine [extracellular] -> cytidine [boundary] | several | - | - | -
(reversible) | cytidine [boundary] -> cytidine [extracellular] | several | - | - | -
HMR_9296 | deoxycytidine [extracellular] -> deoxycytidine [boundary] | several | - | - | -
(reversible) | deoxycytidine [boundary] -> deoxycytidine [extracellular] | several | - | - | -
HMR_9297 | deoxyadenosine [extracellular] -> deoxyadenosine [boundary] | several | - | - | -
(reversible) | deoxyadenosine [boundary] -> deoxyadenosine [extracellular] | several | - | - | -
HMR_9300 | deoxyguanosine [extracellular] -> deoxyguanosine [boundary] | several | - | - | -
(reversible) | deoxyguanosine [boundary] -> deoxyguanosine [extracellular] | several | - | - | -
HMR_9301 | dehydroascorbic acid [extracellular] -> dehydroascorbic acid [boundary] | several | - | - | -
(reversible) | dehydroascorbic acid [boundary] -> dehydroascorbic acid [extracellular] | several | - | - | -
HMR_9302 | dehydroepiandrosterone sulfate [extracellular] -> dehydroepiandrosterone sulfate [boundary] | several | - | - | -
(reversible) | dehydroepiandrosterone sulfate [boundary] -> dehydroepiandrosterone sulfate [extracellular] | several | - | - | -
HMR_9303 | dihydrofolate [extracellular] -> dihydrofolate [boundary] | several | - | - | -
(reversible) | dihydrofolate [boundary] -> dihydrofolate [extracellular] | several | - | - | -
HMR_9304 | digalactosylceramidesulfate [extracellular] -> digalactosylceramidesulfate [boundary] | several | - | - | -
(reversible) | digalactosylceramidesulfate [boundary] -> digalactosylceramidesulfate [extracellular] | several | - | - | -
HMR_9305 | deoxyinosine [extracellular] -> deoxyinosine [boundary] | several | - | - | -
(reversible) | deoxyinosine [boundary] -> deoxyinosine [extracellular] | several | - | - | -
HMR_9310 | deoxyuridine [extracellular] -> deoxyuridine [boundary] | several | - | - | -
(reversible) | deoxyuridine [boundary] -> deoxyuridine [extracellular] | several | - | - | -
HMR_9315 | 16-glucuronide-estriol [extracellular] -> 16-glucuronide-estriol [boundary] | several | - | - | -
(reversible) | 16-glucuronide-estriol [boundary] -> 16-glucuronide-estriol [extracellular] | several | - | - | -
HMR_9316 | estrone-glucuronide [extracellular] -> estrone-glucuronide [boundary] | several | - | - | -
(reversible) | estrone-glucuronide [boundary] -> estrone-glucuronide [extracellular] | several | - | - | -
HMR_9317 | estrone 3-sulfate [extracellular] -> estrone 3-sulfate [boundary] | several | - | - | -
(reversible) | estrone 3-sulfate [boundary] -> estrone 3-sulfate [extracellular] | several | - | - | -
HMR_9330 | 6-deoxy-L-galactose [extracellular] -> 6-deoxy-L-galactose [boundary] | several | - | - | -
(reversible) | 6-deoxy-L-galactose [boundary] -> 6-deoxy-L-galactose [extracellular] | several | - | - | -
HMR_9338 | (5-L-glutamyl)-L-amino acid [extracellular] -> (5-L-glutamyl)-L-amino acid [boundary] | several | - | - | -
(reversible) | (5-L-glutamyl)-L-amino acid [boundary] -> (5-L-glutamyl)-L-amino acid [extracellular] | several | - | - | -
HMR_9343 | GMP [extracellular] -> GMP [boundary] | several | - | - | -
(reversible) | GMP [boundary] -> GMP [extracellular] | several | - | - | -
HMR_9346 | GQ1b [extracellular] -> GQ1b [boundary] | several | - | - | -
(reversible) | GQ1b [boundary] -> GQ1b [extracellular] | several | - | - | -
HMR_9348 | guanosine [extracellular] -> guanosine [boundary] | several | - | - | -
(reversible) | guanosine [boundary] -> guanosine [extracellular] | several | - | - | -
HMR_9350 | GSSG [extracellular] -> GSSG [boundary] | several | - | - | -
(reversible) | GSSG [boundary] -> GSSG [extracellular] | several | - | - | -
HMR_9351 | GSH [extracellular] -> GSH [boundary] | several | - | - | -
(reversible) | GSH [boundary] -> GSH [extracellular] | several | - | - | -
HMR_9353 | guanine [extracellular] -> guanine [boundary] | several | - | - | -
(reversible) | guanine [boundary] -> guanine [extracellular] | several | - | - | -
HMR_9358 | hypoxanthine [extracellular] -> hypoxanthine [boundary] | several | - | - | -
(reversible) | hypoxanthine [boundary] -> hypoxanthine [extracellular] | several | - | - | -
HMR_9359 | IDP [extracellular] -> IDP [boundary] | several | - | - | -
(reversible) | IDP [boundary] -> IDP [extracellular] | several | - | - | -
HMR_9360 | IMP [extracellular] -> IMP [boundary] | several | - | - | -
(reversible) | IMP [boundary] -> IMP [extracellular] | several | - | - | -
HMR_9361 | inositol [extracellular] -> inositol [boundary] | several | - | - | -
(reversible) | inositol [boundary] -> inositol [extracellular] | several | - | - | -
HMR_9362 | inosine [extracellular] -> inosine [boundary] | several | - | - | -
(reversible) | inosine [boundary] -> inosine [extracellular] | several | - | - | -
HMR_9366 | leukotriene C4 [extracellular] -> leukotriene C4 [boundary] | several | - | - | -
(reversible) | leukotriene C4 [boundary] -> leukotriene C4 [extracellular] | several | - | - | -
HMR_9367 | LTD4 [extracellular] -> LTD4 [boundary] | several | - | - | -
(reversible) | LTD4 [boundary] -> LTD4 [extracellular] | several | - | - | -
HMR_9370 | maltose [extracellular] -> maltose [boundary] | several | - | - | -
(reversible) | maltose [boundary] -> maltose [extracellular] | several | - | - | -
HMR_9372 | methanol [extracellular] -> methanol [boundary] | several | - | - | -
(reversible) | methanol [boundary] -> methanol [extracellular] | several | - | - | -
HMR_9383 | O2- [extracellular] -> O2- [boundary] | several | - | - | -
(reversible) | O2- [boundary] -> O2- [extracellular] | several | - | - | -
HMR_9386 | hydroxide [extracellular] -> hydroxide [boundary] | several | - | - | -
(reversible) | hydroxide [boundary] -> hydroxide [extracellular] | several | - | - | -
HMR_9393 | progesterone [extracellular] -> progesterone [boundary] | several | - | - | -
(reversible) | progesterone [boundary] -> progesterone [extracellular] | several | - | - | -
HMR_9394 | D-proline [extracellular] -> D-proline [boundary] | several | - | - | -
(reversible) | D-proline [boundary] -> D-proline [extracellular] | several | - | - | -
HMR_9396 | prostaglandin E1 [extracellular] -> prostaglandin E1 [boundary] | several | - | - | -
(reversible) | prostaglandin E1 [boundary] -> prostaglandin E1 [extracellular] | several | - | - | -
HMR_9397 | prostaglandin E2 [extracellular] -> prostaglandin E2 [boundary] | several | - | - | -
(reversible) | prostaglandin E2 [boundary] -> prostaglandin E2 [extracellular] | several | - | - | -
HMR_9398 | prostaglandin F2alpha [extracellular] -> prostaglandin F2alpha [boundary] | several | - | - | -
(reversible) | prostaglandin F2alpha [boundary] -> prostaglandin F2alpha [extracellular] | several | - | - | -
HMR_9404 | retinoate [extracellular] -> retinoate [boundary] | several | - | - | -
(reversible) | retinoate [boundary] -> retinoate [extracellular] | several | - | - | -
HMR_9411 | sphingosine-1-phosphate [extracellular] -> sphingosine-1-phosphate [boundary] | several | - | - | -
(reversible) | sphingosine-1-phosphate [boundary] -> sphingosine-1-phosphate [extracellular] | several | - | - | -
HMR_9416 | sucrose [extracellular] -> sucrose [boundary] | several | - | - | -
(reversible) | sucrose [boundary] -> sucrose [extracellular] | several | - | - | -
HMR_9417 | D-tagatose [extracellular] -> D-tagatose [boundary] | several | - | - | -
(reversible) | D-tagatose [boundary] -> D-tagatose [extracellular] | several | - | - | -
HMR_9422 | thymine [extracellular] -> thymine [boundary] | several | - | - | -
(reversible) | thymine [boundary] -> thymine [extracellular] | several | - | - | -
HMR_9423 | thymidine [extracellular] -> thymidine [boundary] | several | - | - | -
(reversible) | thymidine [boundary] -> thymidine [extracellular] | several | - | - | -
HMR_9424 | thyroxine [extracellular] -> thyroxine [boundary] | several | - | - | -
(reversible) | thyroxine [boundary] -> thyroxine [extracellular] | several | - | - | -
HMR_9426 | trehalose [extracellular] -> trehalose [boundary] | several | - | - | -
(reversible) | trehalose [boundary] -> trehalose [extracellular] | several | - | - | -
HMR_9427 | triiodothyronine [extracellular] -> triiodothyronine [boundary] | several | - | - | -
(reversible) | triiodothyronine [boundary] -> triiodothyronine [extracellular] | several | - | - | -
HMR_9430 | testosterone glucuronide [extracellular] -> testosterone glucuronide [boundary] | several | - | - | -
(reversible) | testosterone glucuronide [boundary] -> testosterone glucuronide [extracellular] | several | - | - | -
HMR_9436 | UMP [extracellular] -> UMP [boundary] | several | - | - | -
(reversible) | UMP [boundary] -> UMP [extracellular] | several | - | - | -
HMR_9437 | uracil [extracellular] -> uracil [boundary] | several | - | - | -
(reversible) | uracil [boundary] -> uracil [extracellular] | several | - | - | -
HMR_9438 | urea [extracellular] -> urea [boundary] | several | - | - | -
(reversible) | urea [boundary] -> urea [extracellular] | several | - | - | -
HMR_9439 | uridine [extracellular] -> uridine [boundary] | several | - | - | -
(reversible) | uridine [boundary] -> uridine [extracellular] | several | - | - | -
HMR_9440 | UTP [extracellular] -> UTP [boundary] | several | - | - | -
(reversible) | UTP [boundary] -> UTP [extracellular] | several | - | - | -
HMR_9441 | vitamin D2 [extracellular] -> vitamin D2 [boundary] | several | - | - | -
(reversible) | vitamin D2 [boundary] -> vitamin D2 [extracellular] | several | - | - | -
HMR_9445 | 16-hydroxyhexadecanoic acid [extracellular] -> 16-hydroxyhexadecanoic acid [boundary] | several | - | - | -
(reversible) | 16-hydroxyhexadecanoic acid [boundary] -> 16-hydroxyhexadecanoic acid [extracellular] | several | - | - | -
HMR_9447 | galactosylglycerol [extracellular] -> galactosylglycerol [boundary] | several | - | - | -
(reversible) | galactosylglycerol [boundary] -> galactosylglycerol [extracellular] | several | - | - | -
HMR_9448 | maltodecaose [extracellular] -> maltodecaose [boundary] | several | - | - | -
(reversible) | maltodecaose [boundary] -> maltodecaose [extracellular] | several | - | - | -
HMR_9450 | XTP [extracellular] -> XTP [boundary] | several | - | - | -
(reversible) | XTP [boundary] -> XTP [extracellular] | several | - | - | -
HMR_9453 | etiocholanolone [extracellular] -> etiocholanolone [boundary] | several | - | - | -
(reversible) | etiocholanolone [boundary] -> etiocholanolone [extracellular] | several | - | - | -
HMR_9456 | ADP-glucose [extracellular] -> ADP-glucose [boundary] | several | - | - | -
(reversible) | ADP-glucose [boundary] -> ADP-glucose [extracellular] | several | - | - | -
HMR_9457 | ADP-mannose [extracellular] -> ADP-mannose [boundary] | several | - | - | -
(reversible) | ADP-mannose [boundary] -> ADP-mannose [extracellular] | several | - | - | -
HMR_9458 | D-ribulose [extracellular] -> D-ribulose [boundary] | several | - | - | -
(reversible) | D-ribulose [boundary] -> D-ribulose [extracellular] | several | - | - | -
HMR_9460 | creatinine [extracellular] -> creatinine [boundary] | several | - | - | -
(reversible) | creatinine [boundary] -> creatinine [extracellular] | several | - | - | -
HMR_9462 | hyodeoxycholate [extracellular] -> hyodeoxycholate [boundary] | several | - | - | -
(reversible) | hyodeoxycholate [boundary] -> hyodeoxycholate [extracellular] | several | - | - | -
HMR_9682 | 4-nitrophenyl-phosphate [extracellular] -> 4-nitrophenyl-phosphate [boundary] | several | - | - | -
(reversible) | 4-nitrophenyl-phosphate [boundary] -> 4-nitrophenyl-phosphate [extracellular] | several | - | - | -
HMR_9683 | 5-L-gamma-glutamyl [extracellular] -> 5-L-gamma-glutamyl [boundary] | several | - | - | -
(reversible) | 5-L-gamma-glutamyl [boundary] -> 5-L-gamma-glutamyl [extracellular] | several | - | - | -
HMR_9685 | D-glucitol [extracellular] -> D-glucitol [boundary] | several | - | - | -
(reversible) | D-glucitol [boundary] -> D-glucitol [extracellular] | several | - | - | -
HMR_9701 | coproporphyrin I [extracellular] -> coproporphyrin I [boundary] | several | - | - | -
(reversible) | coproporphyrin I [boundary] -> coproporphyrin I [extracellular] | several | - | - | -
HMR_9702 | coproporphyrin III [extracellular] -> coproporphyrin III [boundary] | several | - | - | -
(reversible) | coproporphyrin III [boundary] -> coproporphyrin III [extracellular] | several | - | - | -
HMR_9736 | cholesterol-ester pool [lysosome] -> cholesterol-ester pool [boundary] | several | - | - | -
(reversible) | cholesterol-ester pool [boundary] -> cholesterol-ester pool [lysosome] | several | - | - | -
Exchange of Cholesterol Ester (from FullR2)  (reversible) | cholesterol-ester pool [boundary] -> cholesterol-ester pool [extracellular] | several | - | - | -
Exchange of Cholesterol Ester (from FullR2) | cholesterol-ester pool [extracellular] -> cholesterol-ester pool [boundary] | several | - | - | -
Exchange of Adrenic Acid | adrenic acid [extracellular] -> adrenic acid [boundary] | several | - | - | -
Exchange of Adrenic Acid  (reversible) | adrenic acid [boundary] -> adrenic acid [extracellular] | several | - | - | -
Exchange of Arachidate | eicosanoate [extracellular] -> eicosanoate [boundary] | several | - | - | -
Exchange of Arachidate (reversible) | eicosanoate [boundary] -> eicosanoate [extracellular] | several | - | - | -
Exchange of Nc20:4 | arachidonate [extracellular] -> arachidonate [boundary] | several | - | - | -
Exchange of Nc20:4  (reversible) | arachidonate [boundary] -> arachidonate [extracellular] | several | - | - | -
Exchange of Clupanodonic Acid (Docosapentaenoic (N-3)) | DPA [extracellular] -> DPA [boundary] | several | - | - | -
Exchange of Clupanodonic Acid (Docosapentaenoic (N-3))  (reversible) | DPA [boundary] -> DPA [extracellular] | several | - | - | -
Exchange of Diglyceride | 1,2-diacylglycerol-LD-TAG pool [extracellular] -> 1,2-diacylglycerol-LD-TAG pool [boundary] | several | - | - | -
Exchange of Diglyceride (reversible) | 1,2-diacylglycerol-LD-TAG pool [boundary] -> 1,2-diacylglycerol-LD-TAG pool [extracellular] | several | - | - | -
Exchange of Docosa-4, 7, 10, 13, 16-Pentaenoic Acid (N-6) | (4Z,7Z,10Z,13Z,16Z)-DPA [extracellular] -> (4Z,7Z,10Z,13Z,16Z)-DPA [boundary] | several | - | - | -
Exchange of Docosa-4, 7, 10, 13, 16-Pentaenoic Acid (N-6)  (reversible) | (4Z,7Z,10Z,13Z,16Z)-DPA [boundary] -> (4Z,7Z,10Z,13Z,16Z)-DPA [extracellular] | several | - | - | -
Exchange of Dihomo-Gamma-Linolenic Acid (N-6) | dihomo-gamma-linolenate [extracellular] -> dihomo-gamma-linolenate [boundary] | several | - | - | -
Exchange of Dihomo-Gamma-Linolenic Acid (N-6)  (reversible) | dihomo-gamma-linolenate [boundary] -> dihomo-gamma-linolenate [extracellular] | several | - | - | -
Exchange of Eicosatetranoic Acid | omega-3-arachidonic acid [extracellular] -> omega-3-arachidonic acid [boundary] | several | - | - | -
Exchange of Eicosatetranoic Acid  (reversible) | omega-3-arachidonic acid [boundary] -> omega-3-arachidonic acid [extracellular] | several | - | - | -
Exchange of Elaidic Acid | elaidate [extracellular] -> elaidate [boundary] | several | - | - | -
Exchange of Elaidic Acid  (reversible) | elaidate [boundary] -> elaidate [extracellular] | several | - | - | -
Exchange of Glycogen, Structure 4 (Glycogenin-1, 6-{2[1, 4-Glc], [1, 4-Glc]}) | Glycogen, Structure 4 (Glycogenin-1,6-{2[1,4-Glc], [1,4-Glc]}) [extracellular] -> Glycogen, Structure 4 (Glycogenin-1,6-{2[1,4-Glc], [1,4-Glc]}) [boundary] | several | - | - | -
Exchange of Glycogen, Structure 4 (Glycogenin-1, 6-{2[1, 4-Glc], [1, 4-Glc]}) (reversible) | Glycogen, Structure 4 (Glycogenin-1,6-{2[1,4-Glc], [1,4-Glc]}) [boundary] -> Glycogen, Structure 4 (Glycogenin-1,6-{2[1,4-Glc], [1,4-Glc]}) [extracellular] | several | - | - | -
Exchange of Hexadecenoate (N-C16:1) | palmitolate [extracellular] -> palmitolate [boundary] | several | - | - | -
Exchange of Hexadecenoate (N-C16:1) (reversible) | palmitolate [boundary] -> palmitolate [extracellular] | several | - | - | -
Exchange of Hexacosanoate (N-C26:0) | cerotic acid [extracellular] -> cerotic acid [boundary] | several | - | - | -
Exchange of Hexacosanoate (N-C26:0)  (reversible) | cerotic acid [boundary] -> cerotic acid [extracellular] | several | - | - | -
Exchange of Heptadecanoate | margaric acid [extracellular] -> margaric acid [boundary] | several | - | - | -
Exchange of Heptadecanoate  (reversible) | margaric acid [boundary] -> margaric acid [extracellular] | several | - | - | -
Exchange of Lignoceric Acid | lignocerate [extracellular] -> lignocerate [boundary] | several | - | - | -
Exchange of Lignoceric Acid  (reversible) | lignocerate [boundary] -> lignocerate [extracellular] | several | - | - | -
Exchange of Linoelaidic Acid | (6Z,9Z)-octadecadienoic acid [extracellular] -> (6Z,9Z)-octadecadienoic acid [boundary] | several | - | - | -
Exchange of Linoelaidic Acid  (reversible) | (6Z,9Z)-octadecadienoic acid [boundary] -> (6Z,9Z)-octadecadienoic acid [extracellular] | several | - | - | -
Exchange of Gamma-Linolenic Acid | gamma-linolenate [extracellular] -> gamma-linolenate [boundary] | several | - | - | -
Exchange of Gamma-Linolenic Acid  (reversible) | gamma-linolenate [boundary] -> gamma-linolenate [extracellular] | several | - | - | -
Exchange of Lysophosphatidylcholine | 2-lysolecithin pool [extracellular] -> 2-lysolecithin pool [boundary] | several | - | - | -
Exchange of Lysophosphatidylcholine (reversible) | 2-lysolecithin pool [boundary] -> 2-lysolecithin pool [extracellular] | several | - | - | -
Exchange of Nervonic Acid | nervonic acid [extracellular] -> nervonic acid [boundary] | several | - | - | -
Exchange of Nervonic Acid  (reversible) | nervonic acid [boundary] -> nervonic acid [extracellular] | several | - | - | -
Exchange of Octadecanoate (N-C18:0) | stearate [extracellular] -> stearate [boundary] | several | - | - | -
Exchange of Octadecanoate (N-C18:0) (reversible) | stearate [boundary] -> stearate [extracellular] | several | - | - | -
Exchange of Octadecenoate (N-C18:1) | oleate [extracellular] -> oleate [boundary] | several | - | - | -
Exchange of Octadecenoate (N-C18:1)  (reversible) | oleate [boundary] -> oleate [extracellular] | several | - | - | -
Exchange of Phosphatidylglycerol (Homo Sapiens) | PG-CL pool [extracellular] -> PG-CL pool [boundary] | several | - | - | -
Exchange of Phosphatidylglycerol (Homo Sapiens)  (reversible) | PG-CL pool [boundary] -> PG-CL pool [extracellular] | several | - | - | -
Exchange of Phosphatidylserine (Homo Sapiens) | PS-LD pool [extracellular] -> PS-LD pool [boundary] | several | - | - | -
Exchange of Phosphatidylserine (Homo Sapiens)  (reversible) | PS-LD pool [boundary] -> PS-LD pool [extracellular] | several | - | - | -
Exchange of Pentadecanoate | pentadecylic acid [extracellular] -> pentadecylic acid [boundary] | several | - | - | -
Exchange of Pentadecanoate  (reversible) | pentadecylic acid [boundary] -> pentadecylic acid [extracellular] | several | - | - | -
Exchange of R Total | R Total [extracellular] -> R Total [boundary] | several | - | - | -
Exchange of R Total  (reversible) | R Total [boundary] -> R Total [extracellular] | several | - | - | -
Exchange of R Total 2 Position | R Total 2 Position [extracellular] -> R Total 2 Position [boundary] | several | - | - | -
Exchange of R Total 2 Position  (reversible) | R Total 2 Position [boundary] -> R Total 2 Position [extracellular] | several | - | - | -
Exchange of R Total 3 Position | R Total 3 Position [extracellular] -> R Total 3 Position [boundary] | several | - | - | -
Exchange of R Total 3 Position  (reversible) | R Total 3 Position [boundary] -> R Total 3 Position [extracellular] | several | - | - | -
Exchange of Stearidonic Acid | stearidonic acid [extracellular] -> stearidonic acid [boundary] | several | - | - | -
Exchange of Stearidonic Acid  (reversible) | stearidonic acid [boundary] -> stearidonic acid [extracellular] | several | - | - | -
Exchange of Triacylglycerol (Homo Sapiens) | TAG-VLDL pool [extracellular] -> TAG-VLDL pool [boundary] | several | - | - | -
Exchange of Triacylglycerol (Homo Sapiens)  (reversible) | TAG-VLDL pool [boundary] -> TAG-VLDL pool [extracellular] | several | - | - | -
Exchange of Tetracosahexaenoic Acid, N-3 | (6Z,9Z,12Z,15Z,18Z,21Z)-THA [extracellular] -> (6Z,9Z,12Z,15Z,18Z,21Z)-THA [boundary] | several | - | - | -
Exchange of Tetracosahexaenoic Acid, N-3  (reversible) | (6Z,9Z,12Z,15Z,18Z,21Z)-THA [boundary] -> (6Z,9Z,12Z,15Z,18Z,21Z)-THA [extracellular] | several | - | - | -
Exchange of Tetracosapentaenoic Acid, N-3 | (9Z,12Z,15Z,18Z,21Z)-TPA [extracellular] -> (9Z,12Z,15Z,18Z,21Z)-TPA [boundary] | several | - | - | -
Exchange of Tetracosapentaenoic Acid, N-3  (reversible) | (9Z,12Z,15Z,18Z,21Z)-TPA [boundary] -> (9Z,12Z,15Z,18Z,21Z)-TPA [extracellular] | several | - | - | -
Exchange of Tetracosapentaenoic Acid, N-6 | (6Z,9Z,12Z,15Z,18Z)-TPA [extracellular] -> (6Z,9Z,12Z,15Z,18Z)-TPA [boundary] | several | - | - | -
Exchange of Tetracosapentaenoic Acid, N-6  (reversible) | (6Z,9Z,12Z,15Z,18Z)-TPA [boundary] -> (6Z,9Z,12Z,15Z,18Z)-TPA [extracellular] | several | - | - | -
Exchange of Tetracosatetraenoic Acid N-6 | (9Z,12Z,15Z,18Z)-TTA [extracellular] -> (9Z,12Z,15Z,18Z)-TTA [boundary] | several | - | - | -
Exchange of Tetracosatetraenoic Acid N-6  (reversible) | (9Z,12Z,15Z,18Z)-TTA [boundary] -> (9Z,12Z,15Z,18Z)-TTA [extracellular] | several | - | - | -
Exchange of Tetradecanoate (N-C14:0) | myristic acid [extracellular] -> myristic acid [boundary] | several | - | - | -
Exchange of Tetradecanoate (N-C14:0) (reversible) | myristic acid [boundary] -> myristic acid [extracellular] | several | - | - | -
Exchange of Vaccenic Acid | cis-vaccenic acid [extracellular] -> cis-vaccenic acid [boundary] | several | - | - | -
Exchange of Vaccenic Acid  (reversible) | cis-vaccenic acid [boundary] -> cis-vaccenic acid [extracellular] | several | - | - | -
Exchange of 7-Alpha, 24(S)-Dihydroxycholesterol | cholest-5-ene-3beta,7alpha,24(S)-triol [extracellular] -> cholest-5-ene-3beta,7alpha,24(S)-triol [boundary] | several | - | - | -
Exchange of 7-Alpha, 24(S)-Dihydroxycholesterol  (reversible) | cholest-5-ene-3beta,7alpha,24(S)-triol [boundary] -> cholest-5-ene-3beta,7alpha,24(S)-triol [extracellular] | several | - | - | -
Exchange of 4-Ammoniobutanal | 4-aminobutanal [extracellular] -> 4-aminobutanal [boundary] | several | - | - | -
Exchange of 4-Ammoniobutanal (reversible) | 4-aminobutanal [boundary] -> 4-aminobutanal [extracellular] | several | - | - | -
Exchange of CTP | CTP [extracellular] -> CTP [boundary] | several | - | - | -
Exchange of CTP (reversible) | CTP [boundary] -> CTP [extracellular] | several | - | - | -
Exchange of dGMP | dGMP [extracellular] -> dGMP [boundary] | several | - | - | -
Exchange of dGMP (reversible) | dGMP [boundary] -> dGMP [extracellular] | several | - | - | -
Exchange of Glycerone | glycerone [extracellular] -> glycerone [boundary] | several | - | - | -
Exchange of Glycerone (reversible) | glycerone [boundary] -> glycerone [extracellular] | several | - | - | -
Exchange of Glycerone Phosphate | DHAP [extracellular] -> DHAP [boundary] | several | - | - | -
Exchange of Glycerone Phosphate (reversible) | DHAP [boundary] -> DHAP [extracellular] | several | - | - | -
Exchange of dTMP | dTMP [extracellular] -> dTMP [boundary] | several | - | - | -
Exchange of dTMP (reversible) | dTMP [boundary] -> dTMP [extracellular] | several | - | - | -
Exchange of Alpha-D-Glucose 1-Phosphate | glucose-1-phosphate [extracellular] -> glucose-1-phosphate [boundary] | several | - | - | -
Exchange of Alpha-D-Glucose 1-Phosphate (reversible) | glucose-1-phosphate [boundary] -> glucose-1-phosphate [extracellular] | several | - | - | -
Exchange of Gamma-Glutamyl-Beta-Cyanoalanine | gamma-glutamyl-beta-cyanoalanine [extracellular] -> gamma-glutamyl-beta-cyanoalanine [boundary] | several | - | - | -